Pyruvate metabolism in Asticcacaulis excentricus (strain ATCC 15261 / DSM 4724 / VKM B-1370 / CB 48)
Subsystem of Path2Models BMID000000141197, a genome-scale metabolic model of Asticcacaulis excentricus (strain ATCC 15261 / DSM 4724 / VKM B-1370 / CB 48). It holds 43 reactions and 59 genes.
The model assigns no subsystems; reactions are grouped by the KEGG pathway of their KEGG reaction, so a group may be only a fragment of its pathway. Arrows are two-way because the pipeline did not curate directions.

1. Acetyl-CoA:acetyl-CoA C-acetyltransferase, EC 2.3.1.16, 2.3.1.9
   CoA + acetoacetyl-CoA(4-) <-> 2 acetyl-CoA(4-)  (intracellular)
   Genes: Astex_0841 or Astex_1020 or Astex_1078

2. acetyl-CoA:enzyme N6-(dihydrolipoyl)lysine S-acetyltransferase, EC 2.3.1.12
   dihydrolipoylprotein + acetyl-CoA(4-) <-> CoA + [Dihydrolipoyllysine-residue acetyltransferase] S-acetyldihydrolipoyllysine  (intracellular)
   Genes: Astex_2919 or Astex_0242 or Astex_2918 or Astex_2920 or Astex_2921

3. R03270, EC 1.2.4.1
   H(+) + [Dihydrolipoyllysine-residue acetyltransferase] S-acetyldihydrolipoyllysine + Thiamine diphosphate <-> 2-Hydroxyethyl-ThPP + Enzyme N6-(lipoyl)lysine  (intracellular)
   Genes: Astex_2920 or Astex_2921 or Astex_0242 or Astex_2918 or Astex_2919

4. pyruvate:thiamin diphosphate acetaldehydetransferase (decarboxylating), EC 1.2.4.1, 2.2.1.6, 4.1.1.1
   H(+) + H(+) + pyruvate + Thiamine diphosphate <-> CO(2) + 2-Hydroxyethyl-ThPP  (intracellular)
   Genes: Astex_2920 or Astex_2921 or Astex_0712 or Astex_0713 or Astex_2046 or Astex_0242 or Astex_2918 or Astex_2919 or MetaCyc_GJ7A_2971_MONOMER

5. phosphate:oxaloacetate carboxy-lyase (adding phosphate;phosphoenolpyruvate-forming), EC 4.1.1.31
   H(+) + oxaloacetate + phosphate <-> CO(2) + H2O + phosphoenolpyruvate  (intracellular)
   Genes: Astex_1955

6. (S)-Malate:NADP+ oxidoreductase(oxaloacetate-decarboxylating), EC 1.1.1.38, 1.1.1.39, 1.1.1.40, 4.1.1.3
   CO(2) + pyruvate + NADPH <-> NADP(+) + (S)-malate  (intracellular)
   Genes: Astex_0036 or MetaCyc_GJ7A_1245_MONOMER

7. (S)-malate hydro-lyase (fumarate-forming), EC 4.2.1.2
   H2O + fumarate(2-) <-> (S)-malate  (intracellular)
   Genes: Astex_0828 or MetaCyc_GJ7A_838_MONOMER

8. (S)-malate:NAD+ oxidoreductase, EC 1.1.1.299, 1.1.1.37, 1.1.1.38
   H(+) + NADH(2-) + oxaloacetate <-> NAD(+) + (S)-malate  (intracellular)
   Genes: Astex_0205 or MetaCyc_GJ7A_205_MONOMER

9. acetyl-CoA:glyoxylate C-acetyltransferase (thioester-hydrolysing, carboxymethyl-forming), EC 2.3.3.9, 4.1.3.2
   H2O + acetyl-CoA(4-) + glyoxylate <-> H(+) + CoA + (S)-malate  (intracellular)
   Genes: Astex_1927 or MetaCyc_GJ7A_1952_MONOMER

10. (S)-malate:NAD+ oxidoreductase (decarboxylating), EC 1.1.1.38, 1.1.1.39, 1.1.1.40, 4.1.1.3
   NAD(+) + (S)-malate <-> NADH(2-) + CO(2) + pyruvate  (intracellular)
   Genes: Astex_0036 or MetaCyc_GJ7A_1245_MONOMER

11. pyruvate:ferredoxin 2-oxidoreductase (CoA-acetylating), EC 1.2.7.-, 1.2.7.1
   H(+) + CO(2) + reduced ferredoxin + acetyl-CoA(4-) <-> CoA + oxidized ferredoxin + pyruvate  (intracellular)
   Genes: Astex_0242 or Astex_2918 or Astex_2919 or Astex_2920 or Astex_2921

12. ATP:pyruvate 2-O-phosphotransferase, EC 2.7.1.40
   pyruvate + ATP <-> H(+) + ADP + phosphoenolpyruvate  (intracellular)
   Genes: Astex_1896 or Astex_3023 or MetaCyc_GJ7A_1921_MONOMER

13. ATP:pyruvate,phosphate phosphotransferase, EC 2.7.9.1
   pyruvate + ATP + phosphate <-> H(+) + diphosphate(3-) + AMP + phosphoenolpyruvate  (intracellular)
   Genes: Astex_3119 or MetaCyc_GJ7A_3172_MONOMER

14. NTP:pyruvate O2-phosphotransferase, EC 2.7.1.40
   pyruvate + ribonucleoside triphosphate <-> ribonucleoside diphosphate + phosphoenolpyruvate  (intracellular)
   Genes: Astex_1896

15. ATP:oxaloacetate carboxy-lyase (transphosphorylating;phosphoenolpyruvate-forming), EC 4.1.1.49
   CO(2) + ADP + phosphoenolpyruvate <-> ATP + oxaloacetate  (intracellular)
   Genes: Astex_1955

16. (S)-Lactate:oxaloacetate oxidoreductase, EC 1.1.99.7
   pyruvate + (S)-malate <-> (S)-lactate + oxaloacetate  (intracellular)
   Genes: Astex_3370

17. (S)-Lactate:ferricytochrome-c 2-oxidoreductase, EC 1.1.2.3
   2 H(+) + pyruvate + 2 ferrocytochrome c <-> (S)-lactate + 2 ferricytochrome c  (intracellular)
   Genes: Astex_3370

18. (S)-Lactate:NAD+ oxidoreductase, EC 1.1.1.27
   H(+) + NADH(2-) + pyruvate <-> (S)-lactate + NAD(+)  (intracellular)
   Genes: Astex_3370 or MetaCyc_GJ7A_1245_MONOMER

19. (S)-lactaldehyde:NAD+ oxidoreductase, EC 1.2.1.-, 1.2.1.21, 1.2.1.22
   H2O + (S)-lactaldehyde + NAD(+) <-> 2 H(+) + NADH(2-) + (S)-lactate  (intracellular)

20. Acetaldehyde:NAD+ oxidoreductase, EC 1.17.1.4, 1.2.1.18, 1.2.1.19, 1.2.1.21, 1.2.1.22, 1.2.1.24, 1.2.1.28, 1.2.1.3, 1.2.1.31, 1.2.1.32, 1.2.1.36, 1.2.1.39, 1.2.1.41, 1.2.1.46, 1.2.1.47, 1.2.1.48, 1.2.1.5, 1.2.1.69, 1.2.1.8, 1.5.1.12
   H2O + acetaldehyde + NAD(+) <-> 2 H(+) + NADH(2-) + acetate  (intracellular)
   Genes: Astex_1745 or Astex_2049 or Astex_2097 or MetaCyc_GJ7A_1767_MONOMER or MetaCyc_GJ7A_1815_MONOMER or MetaCyc_GJ7A_1816_MONOMER or MetaCyc_GJ7A_2074_MONOMER or MetaCyc_GJ7A_2124_MONOMER

21. Acetyl-CoA hydrolase, EC 3.1.2.1
   H2O + acetyl-CoA(4-) <-> H(+) + CoA + acetate  (intracellular)
   Genes: Astex_0115 or MetaCyc_GJ7A_115_MONOMER

22. ATP:acetate adenylyltransferase, EC 6.2.1.1
   H(+) + acetate + ATP <-> diphosphate(3-) + acetyl AMP  (intracellular)
   Genes: Astex_0750

23. acetyl adenylate:CoA acetyltransferase, EC 6.2.1.1
   H(+) + AMP + acetyl-CoA(4-) <-> CoA + acetyl AMP  (intracellular)
   Genes: Astex_0750

24. Acetaldehyde:NADP+ oxidoreductase, EC 1.2.1.3, 1.2.1.4, 1.2.1.5
   H2O + NADP(+) + acetaldehyde <-> 2 H(+) + acetate + NADPH  (intracellular)
   Genes: Astex_1745 or Astex_2049 or Astex_2097

25. Acetate:CoA ligase (ADP-forming), EC 6.2.1.13
   CoA + acetate + ATP <-> acetyl-CoA(4-) + ADP + phosphate  (intracellular)
   Genes: Astex_0750

26. acetyl-CoA:3-methyl-2-oxobutanoate C-acetyltransferase (thioester-hydrolysing, carboxymethyl-forming), EC 2.3.3.13, 4.1.3.12
   H2O + acetyl-CoA(4-) + 3-methyl-2-oxobutanoate <-> H(+) + CoA + (2S)-2-isopropylmalate(2-)  (intracellular)
   Genes: Astex_0488 or Astex_0711 or Astex_2152 or MetaCyc_GJ7A_488_MONOMER or MetaCyc_GJ7A_2179_MONOMER

27. Acetyl-CoA:carbon-dioxide ligase (ADP-forming), EC 6.4.1.2
   H(+) + malonyl-CoA(5-) + ADP + phosphate <-> acetyl-CoA(4-) + ATP + bicarbonate  (intracellular)
   Genes: Astex_2358 or Astex_3006 or Astex_3007 or Astex_3454

28. Acetyl-CoA:formate C-acetyltransferase, EC 1.97.1.4, 2.3.1.54
   CoA + pyruvate <-> acetyl-CoA(4-) + formate  (intracellular)
   Genes: Astex_0242 or Astex_2918 or Astex_2919 or Astex_2920 or Astex_2921

29. acetaldehyde:NAD+ oxidoreductase (CoA-acetylating), EC 1.2.1.10
   H(+) + NADH(2-) + acetyl-CoA(4-) <-> CoA + acetaldehyde + NAD(+)  (intracellular)
   Genes: MetaCyc_GJ7A_1767_MONOMER or MetaCyc_GJ7A_1815_MONOMER or MetaCyc_GJ7A_1816_MONOMER or MetaCyc_GJ7A_2074_MONOMER or MetaCyc_GJ7A_2124_MONOMER

30. enzyme N6-(dihydrolipoyl)lysine:NAD+ oxidoreductase, EC 1.8.1.4
   H(+) + NADH(2-) + Enzyme N6-(lipoyl)lysine <-> dihydrolipoylprotein + NAD(+)  (intracellular)
   Genes: Astex_0242 or Astex_2918 or Astex_0237 or Astex_0238 or Astex_2919 or Astex_2920 or Astex_2921

31. (R)-Lactaldehyde:NAD+ oxidoreductase, EC 1.1.1.21, 1.1.1.78, 1.1.1.79
   H(+) + NADH(2-) + methylglyoxal <-> NAD(+) + (R)-lactaldehyde  (intracellular)
   Genes: Astex_2551

32. (R)-Lactate:NAD+ oxidoreductase, EC 1.1.1.28
   H(+) + NADH(2-) + pyruvate <-> (R)-lactate + NAD(+)  (intracellular)

33. (R)-S-Lactoylglutathione hydrolase, EC 3.1.2.6
   H(+) + (R)-lactate + glutathione <-> (R)-S-lactoylglutathionate(1-) + H2O  (intracellular)
   Genes: Astex_0844 or MetaCyc_GJ7A_854_MONOMER

34. (R)-S-Lactoylglutathione methylglyoxal-lyase (isomerizing), EC 4.4.1.5
   methylglyoxal + glutathione <-> (R)-S-lactoylglutathionate(1-)  (intracellular)
   Genes: Astex_0460

35. acetyl-CoA:phosphate acetyltransferase, EC 2.3.1.8
   CoA + acetyl phosphate(2-) <-> acetyl-CoA(4-) + phosphate  (intracellular)
   Genes: MetaCyc_GJ7A_36_MONOMER

36. acetyl-CoA:2-oxoglutarate C-acetyltransferase (thioester-hydrolysing, carboxymethyl forming), EC 2.3.3.14, 4.1.3.21
   H2O + 2-oxoglutarate + acetyl-CoA(4-) <-> H(+) + (2R)-homocitrate + CoA  (intracellular)
   Genes: MetaCyc_GJ7A_2179_MONOMER

37. ATP:acetate phosphotransferase, EC 2.7.2.1, 2.7.2.15
   acetyl phosphate(2-) + ADP <-> acetate + ATP  (intracellular)

38. GTP:oxaloacetate carboxy-lyase (adding GTP;phosphoenolpyruvate-forming), EC 4.1.1.32
   H(+) + oxaloacetate + GTP <-> CO(2) + GDP(2-) + phosphoenolpyruvate  (intracellular)
   Genes: Astex_1955

39. ITP:oxaloacetate carboxy-lyase (adding ITP; phosphoenolpyruvate-forming), EC 4.1.1.32, 4.1.1.49
   H(+) + CO(2) + phosphoenolpyruvate + IDP <-> ITP(3-) + oxaloacetate  (intracellular)
   Genes: Astex_1955

40. (S)-malate:NADP+ oxidoreductase, EC 1.1.1.299, 1.1.1.82
   H(+) + oxaloacetate + NADPH <-> NADP(+) + (S)-malate  (intracellular)
   Genes: Astex_0205 or MetaCyc_GJ7A_1245_MONOMER

41. oxaloacetate carboxy-lyase (pyruvate-forming), EC 1.1.1.38, 1.1.1.40, 4.1.1.-, 4.1.1.3
   H(+) + oxaloacetate <-> CO(2) + pyruvate  (intracellular)
   Genes: MetaCyc_GJ7A_2435_MONOMER

42. ATP:pyruvate,water phosphotransferase, EC 2.7.9.2
   H2O + pyruvate + ATP <-> 2 H(+) + AMP + phosphoenolpyruvate + phosphate  (intracellular)
   Genes: Astex_1896

43. Succinate:ubiquinone oxidoreductase, EC 1.3.5.1
   succinate(2-) + Ubiquinone <-> Ubiquinol + fumarate(2-)  (intracellular)
   Genes: Astex_0208 or Astex_0209 or Astex_0210 or Astex_0211